AGORA2 Lachnobacterium bovis C6A12: Histidine metabolism
Organism: Lachnobacterium bovis C6A12
10 reactions and 11 genes.
Reactions are grouped by the subsystem they have in other AGORA2 strains.

- ATP + 5-Phospho-alpha-D-ribose 1-diphosphate -> Diphosphate + 1-(5-Phosphoribosyl)-ATP in the cytoplasm. ATP phosphoribosyltransferase (EC 2.4.2.17), encoded by T535_RS0104990 or (T535_RS0104985 and unknown gene).
- Water + 1-(5-Phosphoribosyl)-ATP -> proton + Diphosphate + 1-(5-Phosphoribosyl)-AMP in the cytoplasm. phosphoribosyl-ATP pyrophosphatase (EC 3.6.1.31), encoded by T535_RS14690 and T535_RS14690.
- Water + 1-(5-Phosphoribosyl)-AMP -> 1-(5-Phosphoribosyl)-5-[(5-phosphoribosylamino)methylideneamino]imidazole-4-carboxamide in the cytoplasm. phosphoribosyl-AMP cyclohydrolase (EC 3.5.4.19), encoded by T535_RS14690 and T535_RS14690.
- 1-(5-Phosphoribosyl)-5-[(5-phosphoribosylamino)methylideneamino]imidazole-4-carboxamide <-> 5-[(5-phospho-1-deoxyribulos-1-ylamino)methylideneamino]-1-(5-phosphoribosyl)imidazole-4-carboxamide in the cytoplasm. 1-(5-phosphoribosyl)-5-[(5-phosphoribosylamino)methylideneamino)imidazole-4-carboxamide isomerase (EC 5.3.1.16), encoded by T535_RS14690 or T535_RS0110375.
- L-glutamine + 5-[(5-phospho-1-deoxyribulos-1-ylamino)methylideneamino]-1-(5-phosphoribosyl)imidazole-4-carboxamide -> 5-Amino-1-(5-Phospho-D-ribosyl)imidazole-4-carboxamide + D-erythro-1-(Imidazol-4-yl)glycerol 3-phosphate + L-glutamate + proton in the cytoplasm. Imidazole-glycerol-3-phosphate synthase (EC 2.4.2.-), encoded by T535_RS0106390 and T535_RS0106395.
- D-erythro-1-(Imidazol-4-yl)glycerol 3-phosphate -> Water + 3-(Imidazol-4-yl)-2-oxopropyl phosphate in the cytoplasm. imidazoleglycerol-phosphate dehydratase (EC 4.2.1.19), encoded by T535_RS0105000.
- 2-Oxoglutarate + L-Histidinol phosphate <-> L-glutamate + 3-(Imidazol-4-yl)-2-oxopropyl phosphate in the cytoplasm. Histidinol-phosphate aminotransferase (EC 2.6.1.9), encoded by T535_RS0105630 and unknown gene.
- Water + L-Histidinol phosphate -> L-Histidinol + hydrogenphosphate in the cytoplasm. histidinol-phosphatase (EC 3.1.3.15), encoded by T535_RS0107825 or T535_RS0108825.
- L-Histidinol + Nicotinamide adenine dinucleotide <-> proton + L-Histidinal + Nicotinamide adenine dinucleotide - reduced in the cytoplasm. L-histidinol:NAD+ oxidoreductase, encoded by T535_RS0104995.
- Water + L-Histidinal + Nicotinamide adenine dinucleotide -> 2 proton + L-histidine + Nicotinamide adenine dinucleotide - reduced in the cytoplasm. L-histidinal:NAD+ oxidoreductase, encoded by T535_RS0104995.